Nucleotide Salvage Pathway in an organism or community that the file does not name
Subsystem of model (BioSystemsUM/merlinv4_paper), a genome-scale metabolic model of an organism or community that the file does not name. It holds 73 reactions and 28 genes.
The model file names no subsystems; reactions are grouped by the subsystem or pathway that their identifiers have in BiGG, VMH, KEGG or MetaCyc, so a group may be only a fragment of its pathway.

- Adenine_C5H5N5 + 5-Phospho-alpha-D-ribose 1-diphosphate_C5H8O14P3 ⇌ AMP C10H12N5O7P_C10H12N5O7P + Diphosphate_P2HO7 in the 3. Adenine+5-Phospho-alpha-D-ribose1-diphosphate<=>AMPC10H12N5O7P+Diphosphate (EC 2.4.2.7, 2.4.2.8), encoded by CRv4_Au5_s17_g7138_t1.
- H+_H + Nicotinate D-ribonucleotide_C11H12NO9P + ATP C10H12N5O13P3_C10H12N5O13P3 ⇌ Diphosphate_P2HO7 + Deamino-NAD+_C21H24N6O15P2 in the 3. H++NicotinateD-ribonucleotide+ATPC10H12N5O13P3<=>Diphosphate+Deamino-NAD+ (EC 2.7.7.18, 2.7.7.1), encoded by CRv4_Au5_s14_g5596_t1.
- Xanthine_C5H4N4O2 + 5-Phospho-alpha-D-ribose 1-diphosphate_C5H8O14P3 ⇌ Diphosphate_P2HO7 + Xanthosine 5'-phosphate_C10H11N4O9P in the 3. Xanthine+5-Phospho-alpha-D-ribose1-diphosphate<=>Diphosphate+Xanthosine5'-phosphate (EC 2.4.2.22, 2.4.2.8), encoded by CRv4_Au5_s17_g7207_t1.
- Hypoxanthine_C5H4N4O + 5-Phospho-alpha-D-ribose 1-diphosphate_C5H8O14P3 ⇌ Diphosphate_P2HO7 + IMP C10H11N4O8P_C10H11N4O8P in the 3. Hypoxanthine+5-Phospho-alpha-D-ribose1-diphosphate<=>Diphosphate+IMPC10H11N4O8P (EC 2.4.2.8), encoded by CRv4_Au5_s17_g7207_t1.
- H2O H2O_H2O + IMP C10H11N4O8P_C10H11N4O8P → Inosine_C10H12N4O5 + Phosphate_HPO4 in the 3. H2OH2O+IMPC10H11N4O8P=>Inosine+Phosphate (EC 3.1.3.5, 3.1.3.99), encoded by CRv4_Au5_s10_g777_t1.
- Inosine_C10H12N4O5 + H2O H2O_H2O → Hypoxanthine_C5H4N4O + D-Ribose_C5H10O5 in the 3. Inosine+H2OH2O=>Hypoxanthine+D-Ribose (EC 3.2.2.8, 3.2.2.1, 3.2.2.2), encoded by CRv4_Au5_s4_g11759_t1.
- Nicotinamide adenine dinucleotide_C21H26N7O14P2 + Hypoxanthine_C5H4N4O + H2O H2O_H2O → H+_H + Xanthine_C5H4N4O2 + Nicotinamide adenine dinucleotide - reduced_C21H27N7O14P2 in the 3. Nicotinamideadeninedinucleotide+Hypoxanthine+H2OH2O=>H++Xanthine+Nicotinamideadeninedinucleotide-reduced (EC 1.17.1.4), encoded by CRv4_Au5_s12_g3964_t1.
- 2 H+_H + H2O H2O_H2O + Guanine_C5H4N5O → Xanthine_C5H4N4O2 + Ammonium_NH4 in the 3. H++H2OH2O+Guanine=>Xanthine+Ammonium (EC 3.5.4.3), encoded by CRv4_Au5_s1_g2142_t1.
- Xanthine_C5H4N4O2 + Nicotinamide adenine dinucleotide_C21H26N7O14P2 + H2O H2O_H2O → H+_H + Urate C5H4N4O3_C5H4N4O3 + Nicotinamide adenine dinucleotide - reduced_C21H27N7O14P2 in the 3. Xanthine+Nicotinamideadeninedinucleotide+H2OH2O=>H++UrateC5H4N4O3+Nicotinamideadeninedinucleotide-reduced (EC 1.17.1.4), encoded by CRv4_Au5_s12_g3964_t1.
- H+_H + Cytosine_C4H5N3O + H2O H2O_H2O → Uracil_C4H4N2O2 + Ammonium_NH4 in the 3. H++Cytosine+H2OH2O=>Uracil+Ammonium (EC 3.5.4.1), encoded by CRv4_Au5_s12_g3266_t1.
- Uracil_C4H4N2O2 + 5-Phospho-alpha-D-ribose 1-diphosphate_C5H8O14P3 ⇌ Diphosphate_P2HO7 + UMP C9H11N2O9P_C9H11N2O9P in the 3. Uracil+5-Phospho-alpha-D-ribose1-diphosphate<=>Diphosphate+UMPC9H11N2O9P (EC 2.4.2.9), encoded by CRv4_Au5_s16_g6690_t1.
- H2O H2O_H2O + UMP C9H11N2O9P_C9H11N2O9P → Phosphate_HPO4 + Uridine_C9H12N2O6 in the 3. H2OH2O+UMPC9H11N2O9P=>Phosphate+Uridine (EC 3.1.3.5), encoded by CRv4_Au5_s10_g777_t1.
- H+_H + IDP C10H11N4O11P2_C10H11N4O11P2 + Phosphate_HPO4 → H2O H2O_H2O + ITP C10H11N4O14P3_C10H11N4O14P3 in the 3. H2OH2O+ITPC10H11N4O14P3=>H++IDPC10H11N4O11P2+Phosphate (EC 3.6.1.5), encoded by CRv4_Au5_s6_g12868_t1.
- H2O H2O_H2O + ITP C10H11N4O14P3_C10H11N4O14P3 → Diphosphate_P2HO7 + H+_H + IMP C10H11N4O8P_C10H11N4O8P in the 3. H2OH2O+ITPC10H11N4O14P3=>Diphosphate+H++IMPC10H11N4O8P (EC 3.6.1.9, 3.6.1.8), encoded by CRv4_Au5_s11_g2513_t1.
- GDP C10H12N5O11P2_C10H12N5O11P2 + H+_H + Phosphoenolpyruvate_C3H2O6P → Pyruvate_C3H3O3 + GTP C10H12N5O14P3_C10H12N5O14P3 in the 3. GDPC10H12N5O11P2+H++Phosphoenolpyruvate=>Pyruvate+GTPC10H12N5O14P3 (EC 2.7.1.40), encoded by CRv4_Au5_s12_g3734_t1.
- H+_H + H2O H2O_H2O + Adenosine_C10H13N5O4 → Ammonium_NH4 + Inosine_C10H12N4O5 in the 3. H++H2OH2O+Adenosine=>Ammonium+Inosine (EC 3.5.4.4), encoded by CRv4_Au5_s3_g10375_t1.
- H+_H + Cytidine_C9H13N3O5 + H2O H2O_H2O → Ammonium_NH4 + Uridine_C9H12N2O6 in the 3. H++Cytidine+H2OH2O=>Ammonium+Uridine (EC 3.5.4.5), encoded by CRv4_Au5_s13_g4476_t1.
- GTP C10H12N5O14P3_C10H12N5O14P3 + Uridine_C9H12N2O6 → GDP C10H12N5O11P2_C10H12N5O11P2 + H+_H + UMP C9H11N2O9P_C9H11N2O9P in the 3. GTPC10H12N5O14P3+Uridine=>GDPC10H12N5O11P2+H++UMPC9H11N2O9P (EC 2.7.1.48), encoded by CRv4_Au5_s13_g4539_t1.
- H+_H + H2O H2O_H2O + Deoxycytidine_C9H13N3O4 → Ammonium_NH4 + Deoxyuridine_C9H12N2O5 in the 3. H++H2OH2O+Deoxycytidine=>Ammonium+Deoxyuridine (EC 3.5.4.5), encoded by CRv4_Au5_s13_g4476_t1.
- ATP C10H12N5O13P3_C10H12N5O13P3 + Deoxyuridine_C9H12N2O5 → H+_H + DUMP C9H11N2O8P_C9H11N2O8P + ADP C10H12N5O10P2_C10H12N5O10P2 in the 3. ATPC10H12N5O13P3+Deoxyuridine=>H++DUMPC9H11N2O8P+ADPC10H12N5O10P2 (EC 2.7.1.145, 2.7.1.21), encoded by CRv4_Au5_s12_g2944_t1.
- DUMP C9H11N2O8P_C9H11N2O8P + H2O H2O_H2O → Deoxyuridine_C9H12N2O5 + Phosphate_HPO4 in the 3. DUMPC9H11N2O8P+H2OH2O=>Deoxyuridine+Phosphate (EC 3.1.3.5, 3.1.3.89), encoded by CRv4_Au5_s10_g777_t1.
- DGMP C10H12N5O7P_C10H12N5O7P + H2O H2O_H2O ⇌ Deoxyguanosine_C10H13N5O4 + Phosphate_HPO4 in the 3. DGMPC10H12N5O7P+H2OH2O<=>Deoxyguanosine+Phosphate (EC 3.1.3.5, 3.1.3.89), encoded by CRv4_Au5_s10_g777_t1.
- DUMP C9H11N2O8P_C9H11N2O8P + 5,10-Methylenetetrahydrofolate_C20H21N7O6 ⇌ 7,8-Dihydrofolate_C19H19N7O6 + DTMP C10H13N2O8P_C10H13N2O8P in the 3. DUMPC9H11N2O8P+5,10-Methylenetetrahydrofolate<=>7,8-Dihydrofolate+DTMPC10H13N2O8P (EC 2.1.1.45), encoded by CRv4_Au5_s17_g7362_t1.
- ATP C10H12N5O13P3_C10H12N5O13P3 + DTMP C10H13N2O8P_C10H13N2O8P → DTDP C10H13N2O11P2_C10H13N2O11P2 + ADP C10H12N5O10P2_C10H12N5O10P2 in the 3. ATPC10H12N5O13P3+DTMPC10H13N2O8P=>DTDPC10H13N2O11P2+ADPC10H12N5O10P2 (EC 2.7.4.12, 2.7.4.13, 2.7.4.9), encoded by CRv4_Au5_s3_g10960_t1.
- DTDP C10H13N2O11P2_C10H13N2O11P2 + ATP C10H12N5O13P3_C10H12N5O13P3 → DTTP C10H13N2O14P3_C10H13N2O14P3 + ADP C10H12N5O10P2_C10H12N5O10P2 in the 3. DTDPC10H13N2O11P2+ATPC10H12N5O13P3=>DTTPC10H13N2O14P3+ADPC10H12N5O10P2 (EC 2.7.4.6), encoded by CRv4_Au5_s12_g4237_t1.
- H2O H2O_H2O + DTMP C10H13N2O8P_C10H13N2O8P → Thymidine C10H14N2O5_C10H14N2O5 + Phosphate_HPO4 in the 3. H2OH2O+DTMPC10H13N2O8P=>ThymidineC10H14N2O5+Phosphate (EC 3.1.3.5, 3.1.3.89, 3.1.3.35), encoded by CRv4_Au5_s10_g777_t1.
- Thymidine C10H14N2O5_C10H14N2O5 + ATP C10H12N5O13P3_C10H12N5O13P3 → H+_H + ADP C10H12N5O10P2_C10H12N5O10P2 + DTMP C10H13N2O8P_C10H13N2O8P in the 3. ThymidineC10H14N2O5+ATPC10H12N5O13P3=>H++ADPC10H12N5O10P2+DTMPC10H13N2O8P (EC 2.7.1.145, 2.7.1.21), encoded by CRv4_Au5_s12_g2944_t1.
- ATP C10H12N5O13P3_C10H12N5O13P3 + DUMP C9H11N2O8P_C9H11N2O8P → ADP C10H12N5O10P2_C10H12N5O10P2 + DUDP C9H11N2O11P2_C9H11N2O11P2 in the 3. ATPC10H12N5O13P3+DUMPC9H11N2O8P=>ADPC10H12N5O10P2+DUDPC9H11N2O11P2 (EC 2.7.4.4, 2.7.4.13, 2.7.4.9), encoded by CRv4_Au5_s3_g10960_t1.
- ATP C10H12N5O13P3_C10H12N5O13P3 + DUDP C9H11N2O11P2_C9H11N2O11P2 → DUTP C9H11N2O14P3_C9H11N2O14P3 + ADP C10H12N5O10P2_C10H12N5O10P2 in the 3. ATPC10H12N5O13P3+DUDPC9H11N2O11P2=>DUTPC9H11N2O14P3+ADPC10H12N5O10P2 (EC 2.7.4.6), encoded by CRv4_Au5_s12_g4237_t1.
- DUTP C9H11N2O14P3_C9H11N2O14P3 + H2O H2O_H2O → Diphosphate_P2HO7 + H+_H + DUMP C9H11N2O8P_C9H11N2O8P in the 3. DUTPC9H11N2O14P3+H2OH2O=>Diphosphate+H++DUMPC9H11N2O8P (EC 3.6.1.9, 3.6.1.23), encoded by CRv4_Au5_s11_g2513_t1.
- ATP C10H12N5O13P3_C10H12N5O13P3 + UMP C9H11N2O9P_C9H11N2O9P → ADP C10H12N5O10P2_C10H12N5O10P2 + UDP C9H11N2O12P2_C9H11N2O12P2 in the 3. ATPC10H12N5O13P3+UMPC9H11N2O9P=>ADPC10H12N5O10P2+UDPC9H11N2O12P2 (EC 2.7.4.4, 2.7.4.14, 2.7.4.22), encoded by CRv4_Au5_s1_g1566_t1.
- H2O H2O_H2O + UDP C9H11N2O12P2_C9H11N2O12P2 → H+_H + UMP C9H11N2O9P_C9H11N2O9P + Phosphate_HPO4 in the 3. H2OH2O+UDPC9H11N2O12P2=>H++UMPC9H11N2O9P+Phosphate (EC 3.6.1.9, 3.1.3.2, 3.6.1.6, 3.6.1.5), encoded by CRv4_Au5_s6_g12868_t1.
- Reduced thioredoxin_C6H9NO2S2R2 + UDP C9H11N2O12P2_C9H11N2O12P2 → Oxidized thioredoxin_C6H7NO2S2R2 + H2O H2O_H2O + DUDP C9H11N2O11P2_C9H11N2O11P2 in the 3. Reducedthioredoxin+UDPC9H11N2O12P2=>Oxidizedthioredoxin+H2OH2O+DUDPC9H11N2O11P2 (EC 1.17.4.1), encoded by CRv4_Au5_s12_g2932_t1.
- ATP C10H12N5O13P3_C10H12N5O13P3 + UDP C9H11N2O12P2_C9H11N2O12P2 → UTP C9H11N2O15P3_C9H11N2O15P3 + ADP C10H12N5O10P2_C10H12N5O10P2 in the 3. ATPC10H12N5O13P3+UDPC9H11N2O12P2=>UTPC9H11N2O15P3+ADPC10H12N5O10P2 (EC 2.7.4.6), encoded by CRv4_Au5_s12_g4237_t1.
- UTP C9H11N2O15P3_C9H11N2O15P3 + H2O H2O_H2O → Diphosphate_P2HO7 + H+_H + UMP C9H11N2O9P_C9H11N2O9P in the 3. UTPC9H11N2O15P3+H2OH2O=>Diphosphate+H++UMPC9H11N2O9P (EC 3.6.1.9, 3.6.1.8), encoded by CRv4_Au5_s11_g2513_t1.
- UTP C9H11N2O15P3_C9H11N2O15P3 + Reduced thioredoxin_C6H9NO2S2R2 → Oxidized thioredoxin_C6H7NO2S2R2 + DUTP C9H11N2O14P3_C9H11N2O14P3 + H2O H2O_H2O in the 3. UTPC9H11N2O15P3+Reducedthioredoxin=>Oxidizedthioredoxin+DUTPC9H11N2O14P3+H2OH2O (EC 1.17.4.2), encoded by CRv4_Au5_s27_g10030_t1.
- ATP C10H12N5O13P3_C10H12N5O13P3 + Uridine_C9H12N2O6 → H+_H + UMP C9H11N2O9P_C9H11N2O9P + ADP C10H12N5O10P2_C10H12N5O10P2 in the 3. ATPC10H12N5O13P3+Uridine=>H++UMPC9H11N2O9P+ADPC10H12N5O10P2 (EC 2.7.1.213, 2.7.1.48), encoded by CRv4_Au5_s13_g4539_t1.
- Xanthosine 5'-phosphate_C10H11N4O9P + H2O H2O_H2O → Xanthosine_C10H12N4O6 + Phosphate_HPO4 in the 3. Xanthosine5'-phosphate+H2OH2O=>Xanthosine+Phosphate (EC 3.1.3.5), encoded by CRv4_Au5_s10_g777_t1.
- Xanthosine_C10H12N4O6 + H2O H2O_H2O → Xanthine_C5H4N4O2 + D-Ribose_C5H10O5 in the 3. Xanthosine+H2OH2O=>Xanthine+D-Ribose (EC 3.2.2.1), encoded by CRv4_Au5_s4_g11759_t1.
- ATP C10H12N5O13P3_C10H12N5O13P3 + DAMP C10H12N5O6P_C10H12N5O6P → DADP C10H12N5O9P2_C10H12N5O9P2 + ADP C10H12N5O10P2_C10H12N5O10P2 in the 3. ATPC10H12N5O13P3+DAMPC10H12N5O6P=>DADPC10H12N5O9P2+ADPC10H12N5O10P2 (EC 2.7.4.3, 2.7.4.11, 2.7.4.13), encoded by CRv4_Au5_s12_g4215_t1.
- ATP C10H12N5O13P3_C10H12N5O13P3 + DADP C10H12N5O9P2_C10H12N5O9P2 → DATP C10H12N5O12P3_C10H12N5O12P3 + ADP C10H12N5O10P2_C10H12N5O10P2 in the 3. ATPC10H12N5O13P3+DADPC10H12N5O9P2=>DATPC10H12N5O12P3+ADPC10H12N5O10P2 (EC 2.7.4.6), encoded by CRv4_Au5_s12_g4237_t1.
- AMP C10H12N5O7P_C10H12N5O7P + ATP C10H12N5O13P3_C10H12N5O13P3 → 2 ADP C10H12N5O10P2_C10H12N5O10P2 in the 3. AMPC10H12N5O7P+ATPC10H12N5O13P3=>ADPC10H12N5O10P2 (EC 2.7.4.3), encoded by CRv4_Au5_s12_g4215_t1.
- H2O H2O_H2O + XTP_C10H11N4O15P3 → Diphosphate_P2HO7 + H+_H + Xanthosine 5'-phosphate_C10H11N4O9P in the 3. H2OH2O+XTP=>Diphosphate+H++Xanthosine5'-phosphate (EC 3.6.1.66), encoded by CRv4_Au5_s11_g2513_t1.
- H2O H2O_H2O + GTP C10H12N5O14P3_C10H12N5O14P3 → Diphosphate_P2HO7 + H+_H + GMP C10H12N5O8P_C10H12N5O8P in the 3. H2OH2O+GTPC10H12N5O14P3=>Diphosphate+H++GMPC10H12N5O8P (EC 3.6.1.9, 3.6.1.8), encoded by CRv4_Au5_s11_g2513_t1.
- ATP C10H12N5O13P3_C10H12N5O13P3 + GMP C10H12N5O8P_C10H12N5O8P → GDP C10H12N5O11P2_C10H12N5O11P2 + ADP C10H12N5O10P2_C10H12N5O10P2 in the 3. ATPC10H12N5O13P3+GMPC10H12N5O8P=>GDPC10H12N5O11P2+ADPC10H12N5O10P2 (EC 2.7.4.8), encoded by CRv4_Au5_s2_g8501_t1.
- H2O H2O_H2O + GTP C10H12N5O14P3_C10H12N5O14P3 → GDP C10H12N5O11P2_C10H12N5O11P2 + H+_H + Phosphate_HPO4 in the 3. H2OH2O+GTPC10H12N5O14P3=>GDPC10H12N5O11P2+H++Phosphate (EC 3.6.5.6, 3.6.5.5, 3.6.5.4, 3.6.1.15, 3.6.5.3, 3.6.5.2, 3.6.1.5, 3.6.5.1), encoded by CRv4_Au5_s6_g12868_t1.
- AMP C10H12N5O7P_C10H12N5O7P + H2O H2O_H2O → Phosphate_HPO4 + Adenosine_C10H13N5O4 in the 3. AMPC10H12N5O7P+H2OH2O=>Phosphate+Adenosine (EC 3.1.3.5), encoded by CRv4_Au5_s10_g777_t1.
- ATP C10H12N5O13P3_C10H12N5O13P3 + Adenosine_C10H13N5O4 → AMP C10H12N5O7P_C10H12N5O7P + H+_H + ADP C10H12N5O10P2_C10H12N5O10P2 in the 3. ATPC10H12N5O13P3+Adenosine=>AMPC10H12N5O7P+H++ADPC10H12N5O10P2 (EC 2.7.1.20, 2.7.1.74), encoded by CRv4_Au5_s3_g11232_t1.
- H2O H2O_H2O + DCMP C9H12N3O7P_C9H12N3O7P → Deoxycytidine_C9H13N3O4 + Phosphate_HPO4 in the 3. H2OH2O+DCMPC9H12N3O7P=>Deoxycytidine+Phosphate (EC 3.1.3.5, 3.1.3.89), encoded by CRv4_Au5_s10_g777_t1.
- GTP C10H12N5O14P3_C10H12N5O14P3 + Reduced thioredoxin_C6H9NO2S2R2 → Oxidized thioredoxin_C6H7NO2S2R2 + DGTP C10H12N5O13P3_C10H12N5O13P3 + H2O H2O_H2O in the 3. GTPC10H12N5O14P3+Reducedthioredoxin=>Oxidizedthioredoxin+DGTPC10H12N5O13P3+H2OH2O (EC 1.17.4.2), encoded by CRv4_Au5_s27_g10030_t1.
- DGTP C10H12N5O13P3_C10H12N5O13P3 + H2O H2O_H2O → DGMP C10H12N5O7P_C10H12N5O7P + Diphosphate_P2HO7 + H+_H in the 3. DGTPC10H12N5O13P3+H2OH2O=>DGMPC10H12N5O7P+Diphosphate+H+ (EC 3.6.1.9, 3.6.1.19), encoded by CRv4_Au5_s11_g2513_t1.
- DGMP C10H12N5O7P_C10H12N5O7P + ATP C10H12N5O13P3_C10H12N5O13P3 → DGDP C10H12N5O10P2_C10H12N5O10P2 + ADP C10H12N5O10P2_C10H12N5O10P2 in the 3. DGMPC10H12N5O7P+ATPC10H12N5O13P3=>DGDPC10H12N5O10P2+ADPC10H12N5O10P2 (EC 2.7.4.8, 2.7.4.12, 2.7.4.13), encoded by CRv4_Au5_s2_g8501_t1.
- ATP C10H12N5O13P3_C10H12N5O13P3 + DGDP C10H12N5O10P2_C10H12N5O10P2 → DGTP C10H12N5O13P3_C10H12N5O13P3 + ADP C10H12N5O10P2_C10H12N5O10P2 in the 3. ATPC10H12N5O13P3+DGDPC10H12N5O10P2=>DGTPC10H12N5O13P3+ADPC10H12N5O10P2 (EC 2.7.4.6), encoded by CRv4_Au5_s12_g4237_t1.
- ATP C10H12N5O13P3_C10H12N5O13P3 + Reduced thioredoxin_C6H9NO2S2R2 → DATP C10H12N5O12P3_C10H12N5O12P3 + Oxidized thioredoxin_C6H7NO2S2R2 + H2O H2O_H2O in the 3. ATPC10H12N5O13P3+Reducedthioredoxin=>DATPC10H12N5O12P3+Oxidizedthioredoxin+H2OH2O (EC 1.17.4.2), encoded by CRv4_Au5_s27_g10030_t1.
- H2O H2O_H2O + ADP C10H12N5O10P2_C10H12N5O10P2 → AMP C10H12N5O7P_C10H12N5O7P + H+_H + Phosphate_HPO4 in the 3. H2OH2O+ADPC10H12N5O10P2=>AMPC10H12N5O7P+H++Phosphate (EC 3.6.1.53, 3.6.1.9, 3.1.3.2, 3.6.1.15, 3.6.1.5), encoded by CRv4_Au5_s6_g12868_t1.
- GDP C10H12N5O11P2_C10H12N5O11P2 + H2O H2O_H2O → H+_H + GMP C10H12N5O8P_C10H12N5O8P + Phosphate_HPO4 in the 3. GDPC10H12N5O11P2+H2OH2O=>H++GMPC10H12N5O8P+Phosphate (EC 3.6.1.42, 3.6.1.6, 3.6.1.5), encoded by CRv4_Au5_s6_g12868_t1.
- ATP C10H12N5O13P3_C10H12N5O13P3 + DCMP C9H12N3O7P_C9H12N3O7P → DCDP C9H12N3O10P2_C9H12N3O10P2 + ADP C10H12N5O10P2_C10H12N5O10P2 in the 3. ATPC10H12N5O13P3+DCMPC9H12N3O7P=>DCDPC9H12N3O10P2+ADPC10H12N5O10P2 (EC 2.7.4.14, 2.7.4.25, 2.7.4.13), encoded by CRv4_Au5_s1_g1566_t1.
- DCDP C9H12N3O10P2_C9H12N3O10P2 + ATP C10H12N5O13P3_C10H12N5O13P3 → DCTP C9H12N3O13P3_C9H12N3O13P3 + ADP C10H12N5O10P2_C10H12N5O10P2 in the 3. DCDPC9H12N3O10P2+ATPC10H12N5O13P3=>DCTPC9H12N3O13P3+ADPC10H12N5O10P2 (EC 2.7.4.6), encoded by CRv4_Au5_s12_g4237_t1.
- GDP C10H12N5O11P2_C10H12N5O11P2 + Reduced thioredoxin_C6H9NO2S2R2 → Oxidized thioredoxin_C6H7NO2S2R2 + H2O H2O_H2O + DGDP C10H12N5O10P2_C10H12N5O10P2 in the 3. GDPC10H12N5O11P2+Reducedthioredoxin=>Oxidizedthioredoxin+H2OH2O+DGDPC10H12N5O10P2 (EC 1.17.4.1), encoded by CRv4_Au5_s12_g2932_t1.
- Reduced thioredoxin_C6H9NO2S2R2 + ADP C10H12N5O10P2_C10H12N5O10P2 → Oxidized thioredoxin_C6H7NO2S2R2 + H2O H2O_H2O + DADP C10H12N5O9P2_C10H12N5O9P2 in the 3. Reducedthioredoxin+ADPC10H12N5O10P2=>Oxidizedthioredoxin+H2OH2O+DADPC10H12N5O9P2 (EC 1.17.4.1), encoded by CRv4_Au5_s12_g2932_t1.
- ATP C10H12N5O13P3_C10H12N5O13P3 → Diphosphate_P2HO7 + CAMP C10H11N5O6P_C10H11N5O6P in the 3. ATPC10H12N5O13P3=>Diphosphate+CAMPC10H11N5O6P (EC 4.6.1.1), encoded by CRv4_Au5_s1_g2037_t1.
- CAMP C10H11N5O6P_C10H11N5O6P + H2O H2O_H2O → AMP C10H12N5O7P_C10H12N5O7P + H+_H in the 3. CAMPC10H11N5O6P+H2OH2O=>AMPC10H12N5O7P+H+ (EC 3.1.4.17, 3.1.4.53), encoded by CRv4_Au5_s12_g3057_t1.
- GDP C10H12N5O11P2_C10H12N5O11P2 + ATP C10H12N5O13P3_C10H12N5O13P3 → GTP C10H12N5O14P3_C10H12N5O14P3 + ADP C10H12N5O10P2_C10H12N5O10P2 in the 3. GDPC10H12N5O11P2+ATPC10H12N5O13P3=>GTPC10H12N5O14P3+ADPC10H12N5O10P2 (EC 2.7.4.6), encoded by CRv4_Au5_s12_g4237_t1.
- ADPribose C15H21N5O14P2_C15H21N5O14P2 + H2O H2O_H2O → AMP C10H12N5O7P_C10H12N5O7P + 2 H+_H + Alpha-D-Ribose 5-phosphate_C5H9O8P in the 3. ADPriboseC15H21N5O14P2+H2OH2O=>AMPC10H12N5O7P+H++Alpha-D-Ribose5-phosphate (EC 3.6.1.13), encoded by CRv4_Au5_s16_g6223_t3.
- H2O H2O_H2O + CDP C9H12N3O11P2_C9H12N3O11P2 → H+_H + CMP C9H12N3O8P_C9H12N3O8P + Phosphate_HPO4 in the 3. H2OH2O+CDPC9H12N3O11P2=>H++CMPC9H12N3O8P+Phosphate (EC 3.6.1.6, 3.6.1.5), encoded by CRv4_Au5_s6_g12868_t1.
- H2O H2O_H2O + CMP C9H12N3O8P_C9H12N3O8P → Cytidine_C9H13N3O5 + Phosphate_HPO4 in the 3. H2OH2O+CMPC9H12N3O8P=>Cytidine+Phosphate (EC 3.1.3.91, 3.1.3.5), encoded by CRv4_Au5_s10_g777_t1.
- Cytidine_C9H13N3O5 + GTP C10H12N5O14P3_C10H12N5O14P3 → GDP C10H12N5O11P2_C10H12N5O11P2 + H+_H + CMP C9H12N3O8P_C9H12N3O8P in the 3. Cytidine+GTPC10H12N5O14P3=>GDPC10H12N5O11P2+H++CMPC9H12N3O8P (EC 2.7.1.213, 2.7.1.48), encoded by CRv4_Au5_s13_g4539_t1.
- ATP C10H12N5O13P3_C10H12N5O13P3 + CMP C9H12N3O8P_C9H12N3O8P → ADP C10H12N5O10P2_C10H12N5O10P2 + CDP C9H12N3O11P2_C9H12N3O11P2 in the 3. ATPC10H12N5O13P3+CMPC9H12N3O8P=>ADPC10H12N5O10P2+CDPC9H12N3O11P2 (EC 2.7.4.25, 2.7.4.14), encoded by CRv4_Au5_s1_g1566_t1.
- Reduced thioredoxin_C6H9NO2S2R2 + CDP C9H12N3O11P2_C9H12N3O11P2 → DCDP C9H12N3O10P2_C9H12N3O10P2 + Oxidized thioredoxin_C6H7NO2S2R2 + H2O H2O_H2O in the 3. Reducedthioredoxin+CDPC9H12N3O11P2=>DCDPC9H12N3O10P2+Oxidizedthioredoxin+H2OH2O (EC 1.17.4.1), encoded by CRv4_Au5_s12_g2932_t1.
- ATP C10H12N5O13P3_C10H12N5O13P3 + CDP C9H12N3O11P2_C9H12N3O11P2 → CTP C9H12N3O14P3_C9H12N3O14P3 + ADP C10H12N5O10P2_C10H12N5O10P2 in the 3. ATPC10H12N5O13P3+CDPC9H12N3O11P2=>CTPC9H12N3O14P3+ADPC10H12N5O10P2 (EC 2.7.4.6), encoded by CRv4_Au5_s12_g4237_t1.
- CTP C9H12N3O14P3_C9H12N3O14P3 + H2O H2O_H2O → H+_H + Phosphate_HPO4 + CDP C9H12N3O11P2_C9H12N3O11P2 in the 3. CTPC9H12N3O14P3+H2OH2O=>H++Phosphate+CDPC9H12N3O11P2 (EC 3.6.1.15, 3.6.1.5), encoded by CRv4_Au5_s6_g12868_t1.
- CTP C9H12N3O14P3_C9H12N3O14P3 + Reduced thioredoxin_C6H9NO2S2R2 → Oxidized thioredoxin_C6H7NO2S2R2 + DCTP C9H12N3O13P3_C9H12N3O13P3 + H2O H2O_H2O in the 3. CTPC9H12N3O14P3+Reducedthioredoxin=>Oxidizedthioredoxin+DCTPC9H12N3O13P3+H2OH2O (EC 1.17.4.2), encoded by CRv4_Au5_s27_g10030_t1.
- Cytidine_C9H13N3O5 + ATP C10H12N5O13P3_C10H12N5O13P3 → H+_H + CMP C9H12N3O8P_C9H12N3O8P + ADP C10H12N5O10P2_C10H12N5O10P2 in the 3. Cytidine+ATPC10H12N5O13P3=>H++CMPC9H12N3O8P+ADPC10H12N5O10P2 (EC 2.7.1.213, 2.7.1.48), encoded by CRv4_Au5_s13_g4539_t1.